A KEGG organism pathway
Organism: Streptococcus pneumoniae P1031 (serotype 1) (Prokaryotes > Bacteria > Bacilli > Streptococcus)
Genes are placed on KEGG's reference pathway by orthology. The organism may not use every step.

Reaction sequence 1:
1) Pyruvate + Thiamin diphosphate => 2-(alpha-Hydroxyethyl)thiamine diphosphate. Pyruvate + Thiamin diphosphate <=> 2-(alpha-Hydroxyethyl)thiamine diphosphate + CO2 (R00014, EC 1.2.4.1). Catalysed by pyruvate dehydrogenase E1 component subunit alpha: SPP_1207; pyruvate dehydrogenase E1 component subunit beta: SPP_1206.
2) 2-(alpha-Hydroxyethyl)thiamine diphosphate + Enzyme N6-(lipoyl)lysine <=> [Dihydrolipoyllysine-residue acetyltransferase] S-acetyldihydrolipoyllysine + Thiamin diphosphate (R03270, EC 1.2.4.1). Catalysed by pyruvate dehydrogenase E1 component subunit alpha: SPP_1207; pyruvate dehydrogenase E1 component subunit beta: SPP_1206.
3) [Dihydrolipoyllysine-residue acetyltransferase] S-acetyldihydrolipoyllysine <=> Acetyl-CoA + Enzyme N6-(dihydrolipoyl)lysine. Acetyl-CoA + Enzyme N6-(dihydrolipoyl)lysine <=> CoA + [Dihydrolipoyllysine-residue acetyltransferase] S-acetyldihydrolipoyllysine (R02569, EC 2.3.1.12). Catalysed by pyruvate dehydrogenase E2 component (dihydrolipoyllysine-residue acetyltransferase): SPP_1205.
  Alternative to steps 1-3: Pyruvate => Acetyl-CoA. Pyruvate + CoA + NAD+ <=> Acetyl-CoA + CO2 + NADH + H+ (R00209, EC 1.2.1.104). Catalysed by pyruvate dehydrogenase E1 component subunit alpha: SPP_1207; pyruvate dehydrogenase E1 component subunit beta: SPP_1206; dihydrolipoyl dehydrogenase: lpdA (SPP_1204); pyruvate dehydrogenase E2 component (dihydrolipoyllysine-residue acetyltransferase): SPP_1205.
4) Enzyme N6-(dihydrolipoyl)lysine <=> Enzyme N6-(lipoyl)lysine. Enzyme N6-(dihydrolipoyl)lysine + NAD+ <=> Enzyme N6-(lipoyl)lysine + NADH + H+ (R07618, EC 1.8.1.4). Catalysed by dihydrolipoyl dehydrogenase: lpdA.

The pathway described above: Citrate cycle (TCA cycle) - Streptococcus pneumoniae P1031 (serotype 1)
KEGG pathway spp00020
Class: Metabolism > Carbohydrate metabolism

Modules complete in this genome:
  Pyruvate oxidation, pyruvate => acetyl-CoA (M00307)
